HOT1A3_BlastKOALA_KEGG_gapfill_model_SEED_model (wosnat/HOT1A3-model): beta-Alanine metabolism
Organism: an organism or community that the file does not name
6 reactions and 9 genes.
The model file names no subsystems; reactions are grouped by the subsystem or pathway that their identifiers have in BiGG, VMH, KEGG or MetaCyc, so a group may be only a fragment of its pathway.

- NAD + CoA + 3-Oxopropanoate <-> NADH + CO2 + Acetyl-CoA in the cytosol_0. 3 Oxopropanoate NAD plus oxidoreductase decarboxylating CoA acetylating (EC 1.2.1.18, 1.2.1.27), encoded by ACZ81_RS16015 or ACZ81_RS16580.
- NADP + CoA + 3-Oxopropanoate <-> NADPH + CO2 + Acetyl-CoA in the cytosol_0. 3 Oxopropanoate NADP plus oxidoreductase decarboxylating CoA acetylating (EC 1.2.1.18), encoded by ACZ81_RS16580 or ACZ81_RS16015.
- 3-Hydroxypropanoyl-CoA <-> H2O + Acrylyl-CoA in the cytosol_0. 3-Hydroxypropionyl-CoA hydro-lyase (EC 4.2.1.116, 4.2.1.17), encoded by ACZ81_RS14040 or ACZ81_RS06160 or ACZ81_RS12490 or ACZ81_RS02650.
- L-Aspartate + H+ -> CO2 + beta-Alanine in the cytosol_0. L aspartate 1 carboxy lyase beta alanine forming (EC 4.1.1.11, 4.1.1.15), encoded by ACZ81_RS17835.
- NADH + 2 H+ + beta-Alanine <-> H2O + NAD + 3-Aminopropanal in the cytosol_0. 3 aminopropanal NAD plus oxidoreductase (EC 1.2.1.-, 1.2.1.19, 1.2.1.3), encoded by ACZ81_RS02375.
- ATP + beta-Alanine + Pantoate -> PPi + AMP + 2 H+ + PAN in the cytosol_0. Pantoate beta alanine ligase AMP forming (EC 6.3.2.1), encoded by ACZ81_RS17830.